Organism: Mus musculus
Category: Metabolic

Summary:
A triglyceride (TG, triacylglycerol, TAG, or triacylglyceride) is an ester derived from glycerol and three fatty acids. Triglycerides are the main constituents of body fat in humans and other animals, as well as vegetable fat. They are also present in the blood to enable the bidirectional transference of adipose fat and blood glucose from the liver, and are a major component of human skin oils (Wikipedia). De novo biosynthesis of triglycerides is also known as the phosphatidic acid pathway, and it is mainly associated with the liver and adipose tissue. All membrane-localized enzymes are coloured dark green in the image. First, dihydroxyacetone phosphate (or glycerone phosphate) from glycolysis is used by the cytosolic enzyme glycerol-3-phosphate dehydrogenase [NAD(+)] to synthesize sn-glycerol 3-phosphate. Second, the mitochondrial outer membrane enzyme glycerol-3-phosphate acyltransferase esterifies an acyl-group to the sn-1 position of sn-glycerol 3-phosphate to form 1-acyl-sn-glycerol 3-phosphate (lysophosphatidic acid or LPA). The next three steps are localized to the endoplasmic reticulum membrane. The enzyme 1-acyl-sn-glycerol-3-phosphate acyltransferase converts LPA into phosphatidic acid (1,2-diacyl-sn-glycerol 3-phosphate) by esterifying an acyl-group to the sn-2 position of the glycerol backbone. Next, magnesium-dependent phosphatidate phosphatase catalyzes the conversion of phosphatidic acid into diacylglycerol. Last, the enzyme diacylglycerol O-acyltransferase synthesizes triacylglycerol from diacylglycerol and a fatty acyl-CoA.

Steps:
1. NADH + Dihydroxyacetone phosphate + Hydrogen Ion => NAD + Glycerol 3-phosphate; enzyme: Glycerol-3-phosphate dehydrogenase [NAD(+)], cytoplasmic (Gpd1)
2. Heneicosanoyl-CoA + Glycerol 3-phosphate => Coenzyme A + LPA(21:0/0:0); enzyme: Glycerol-3-phosphate acyltransferase 1, mitochondrial (Gpam)
3. Transport: LPA(21:0/0:0) [Mitochondrial Outer Membrane] => LPA(21:0/0:0) [Endoplasmic Reticulum Membrane]
4. Anteisoheptadecanoyl-CoA + LPA(21:0/0:0) => Coenzyme A + PA(21:0/a-17:0); enzyme: 1-acyl-sn-glycerol-3-phosphate acyltransferase beta (Agpat2)
5. Water + PA(21:0/a-17:0) => DG(21:0/a-17:0/0:0) + Phosphate; enzyme: Phosphatidate phosphatase LPIN1 (Lpin1)
6. DG(21:0/a-17:0/0:0) + Isododecanoyl-CoA => Coenzyme A + TG(21:0/a-17:0/i-12:0); enzyme: Diacylglycerol O-acyltransferase 1 (Dgat1)

Linked pathways:
Glycolysis via Dihydroxyacetone phosphate

Proteins:
Diacylglycerol O-acyltransferase 1 (Dgat1, Q9Z2A7); Glycerol-3-phosphate acyltransferase 1, mitochondrial (Gpam, Q61586); Phosphatidate phosphatase LPIN1 (Lpin1, Q91ZP3); 1-acyl-sn-glycerol-3-phosphate acyltransferase beta (Agpat2, Q8K3K7); Glycerol-3-phosphate dehydrogenase [NAD(+)], cytoplasmic (Gpd1, P13707)

Metabolites:
Anteisoheptadecanoyl-CoA; Coenzyme A; DG(21:0/a-17:0/0:0); Dihydroxyacetone phosphate; Glycerol 3-phosphate; Heneicosanoyl-CoA; Hydrogen Ion; Isododecanoyl-CoA; LPA(21:0/0:0); NAD; NADH; PA(21:0/a-17:0); Phosphate; TG(21:0/a-17:0/i-12:0); Water

Pathway: De Novo Triacylglycerol Biosynthesis TG(21:0/a-17:0/i-12:0) (SMP0102331, PW103371)